Phenylalanine, tyrosine and tryptophan biosynthesis in Thermotoga maritima MSB8
Subsystem of Thermotoga_maritima_MSB8_SEED_model (Waschina/gapseqEval), a genome-scale metabolic model of Thermotoga maritima MSB8. It holds 15 reactions and 12 genes.
The model file names no subsystems; reactions are grouped by the subsystem or pathway that their identifiers have in BiGG, VMH, KEGG or MetaCyc, so a group may be only a fragment of its pathway.

1. ATP:shikimate 3-phosphotransferase, EC 2.7.1.71
   ATP + Shikimate ⇌ ADP + H+ + 3-phosphoshikimate  (cytosol_0)
   Genes: fig|243274.17.peg.345

2. Prephenate:NAD+ oxidoreductase(decarboxylating), EC 1.3.1.12
   NAD + Prephenate → NADH + CO2 + p-hydroxyphenylpyruvate  (cytosol_0)
   Genes: fig|243274.17.peg.341

3. Prephenate:NADP+ oxidoreductase(decarboxylating), EC 1.3.1.13
   NADP + Prephenate → NADPH + CO2 + p-hydroxyphenylpyruvate  (cytosol_0)
   Genes: fig|243274.17.peg.341

4. Shikimate NADP plus 3 oxidoreductase, EC 1.1.1.25, 1.1.1.282
   NADP + Shikimate ⇌ NADPH + H+ + 3-Dehydroshikimate  (cytosol_0)
   Genes: fig|243274.17.peg.343

5. 5 O 1 Carboxyvinyl 3 phosphoshikimate phosphate lyase chorismate forming, EC 4.2.3.5
   5-O--1-Carboxyvinyl-3-phosphoshikimate → Phosphate + Chorismate  (cytosol_0)
   Genes: fig|243274.17.peg.344

6. Chorismate pyruvate-lyase (amino-accepting), EC 4.1.3.27
   L-Glutamine + Chorismate → Pyruvate + L-Glutamate + H+ + Anthranilate  (cytosol_0)
   Genes: fig|243274.17.peg.141 and fig|243274.17.peg.140

7. chorismate pyruvate lyase amino accepting anthranilate forming, EC 4.1.3.27
   NH3 + Chorismate ⇌ H2O + Pyruvate + H+ + Anthranilate  (cytosol_0)
   Genes: fig|243274.17.peg.140 and fig|243274.17.peg.141

8. N 5 Phospho D ribosylanthranilate pyrophosphate phosphoribosyl transferase, EC 2.4.2.18
   Anthranilate + PRPP → PPi + H+ + N-5-phosphoribosyl-anthranilate  (cytosol_0)
   Genes: fig|243274.17.peg.140

9. N-(5-Phospho-beta-D-ribosyl)anthranilate ketol-isomerase, EC 5.3.1.24
   N-5-phosphoribosyl-anthranilate ⇌ 1-(2-carboxyphenylamino)-1-deoxyribulose 5-phosphate  (cytosol_0)
   Genes: fig|243274.17.peg.138

10. 1 2 Carboxyphenylamino 1 deoxy D ribulose 5 phosphate carboxy lyasecyclizing, EC 4.1.1.48
   H+ + 1-(2-carboxyphenylamino)-1-deoxyribulose 5-phosphate → H2O + CO2 + Indoleglycerol phosphate  (cytosol_0)
   Genes: fig|243274.17.peg.139

11. 1S 2R 1 C indol 3 ylglycerol 3 phosphate D glyceraldehyde 3 phosphate lyase, EC 4.1.2.8, 4.2.1.20
   Indoleglycerol phosphate ⇌ Glyceraldehyde3-phosphate + indol  (cytosol_0)
   Genes: fig|243274.17.peg.136 and fig|243274.17.peg.137

12. L serine hydro lyase adding indole L tryptophan forming, EC 4.2.1.122, 4.2.1.20
   L-Serine + indol → H2O + L-Tryptophan  (cytosol_0)
   Genes: fig|243274.17.peg.137 and fig|243274.17.peg.136

13. Phosphoenolpyruvate D erythrose 4 phosphate C 1 carboxyvinyltransferase phosphate hydrolysing 2 carboxy 2 oxoethyl forming, EC 2.5.1.54, 4.1.2.15
   H2O + Phosphoenolpyruvate + D-Erythrose4-phosphate → Phosphate + DAHP  (cytosol_0)
   Genes: fig|243274.17.peg.340 and unknown genes

14. 2 Dehydro 3 deoxy D arabino heptonate 7 phosphate phosphate lyase cyclyzing, EC 4.2.3.4
   DAHP → Phosphate + 5-Dehydroquinate  (cytosol_0)
   Genes: fig|243274.17.peg.345

15. 3-Dehydroquinate hydro-lyase, EC 4.2.1.10
   5-Dehydroquinate → H2O + 3-Dehydroshikimate  (cytosol_0)
   Genes: fig|243274.17.peg.346

Genes: fig|243274.17.peg.136, fig|243274.17.peg.137, fig|243274.17.peg.345, fig|243274.17.peg.341, fig|243274.17.peg.141, fig|243274.17.peg.140, fig|243274.17.peg.343, fig|243274.17.peg.344, fig|243274.17.peg.138, fig|243274.17.peg.346, fig|243274.17.peg.340, fig|243274.17.peg.139